Cardiolipin Biosynthesis CL(18:1(9Z)/22:5(4Z,7Z,10Z,13Z,16Z)/20:5(5Z,8Z,11Z,14Z,17Z)/20:2(11Z,14Z)) (SMP0293495)

Organism: Mus musculus
Category: Metabolite Pathway / Metabolic

Description
Cardiolipin (CL) is an important component of the inner mitochondrial membrane where it constitutes about 20% of the total lipid composition. It is essential for the optimal function of numerous enzymes that are involved in mitochondrial energy metabolism (Wikipedia). Cardiolipin biosynthesis occurs mainly in the mitochondria, but there also exists an alternative synthesis route for CDP-diacylglycerol that takes place in the endoplasmic reticulum. This second route may supplement this pathway. All membrane-localized enzymes are coloured dark green in the image. First, dihydroxyacetone phosphate (or glycerone phosphate) from glycolysis is used by the cytosolic enzyme glycerol-3-phosphate dehydrogenase [NAD(+)] to synthesize sn-glycerol 3-phosphate. Second, the mitochondrial outer membrane enzyme glycerol-3-phosphate acyltransferase esterifies an acyl-group to the sn-1 position of sn-glycerol 3-phosphate to form 1-acyl-sn-glycerol 3-phosphate (lysophosphatidic acid or LPA). Third, the enzyme 1-acyl-sn-glycerol-3-phosphate acyltransferase converts LPA into phosphatidic acid (PA or 1,2-diacyl-sn-glycerol 3-phosphate) by esterifying an acyl-group to the sn-2 position of the glycerol backbone. PA is then transferred to the inner mitochondrial membrane to continue cardiolipin synthesis. Fourth, magnesium-dependent phosphatidate cytidylyltransferase catalyzes the conversion of PA into CDP-diacylglycerol. Fifth, CDP-diacylglycerol--glycerol-3-phosphate 3-phosphatidyltransferase synthesizes phosphatidylglycerophosphate (PGP). Sixth, phosphatidylglycerophosphatase and protein-tyrosine phosphatase dephosphorylates PGP to form phosphatidylglycerol (PG). Last, cardiolipin synthase catalyzes the synthesis of cardiolipin by transferring a phosphatidyl group from a second CDP-diacylglycerol to PG. It requires a divalent metal cation cofactor.

Reactions among these elements
1. Dihydroxyacetone phosphate + NADH => Glycerol 3-phosphate + NAD; enzyme: Glycerol-3-phosphate dehydrogenase [NAD(+)], cytoplasmic (Gpd1)
2. Oleoyl-CoA + Glycerol 3-phosphate => Coenzyme A + LysoPA(18:1(9Z)/0:0); enzyme: Glycerol-3-phosphate acyltransferase (Gpam), glycerol-3-phosphate acyltransferase
3. LysoPA(18:1(9Z)/0:0) + Osbondoyl-CoA => PA(18:1(9Z)/22:5(4Z,7Z,10Z,13Z,16Z)) + Coenzyme A; enzyme: 1-Acyl-sn-glycerol-3-phosphate acyltransferase epsilon (Agpat5)
4. Cytidine triphosphate + PA(18:1(9Z)/22:5(4Z,7Z,10Z,13Z,16Z)) => Pyrophosphate + CDP-DG(18:1(9Z)/22:5(4Z,7Z,10Z,13Z,16Z)); enzyme: Phosphatidate cytidylyltransferase 2 (Cds2)
5. CDP-DG(18:1(9Z)/22:5(4Z,7Z,10Z,13Z,16Z)) + Glycerol 3-phosphate => PGP(18:1(9Z)/22:5(4Z,7Z,10Z,13Z,16Z)) + Cytidine monophosphate; enzyme: CDP-diacylglycerol--glycerol-3-phosphate 3-phosphatidyltransferase, mitochondrial (Pgs1)

Proteins
Glycerol-3-phosphate dehydrogenase [NAD(+)], cytoplasmic (Gpd1, P13707); Glycerol-3-phosphate dehydrogenase [NAD(+)], cytoplasmic (Gpd1, Q5DTS5); 1-Acyl-sn-glycerol-3-phosphate acyltransferase epsilon (Agpat5, Q9D1E8); 1-acyl-sn-glycerol-3-phosphate acyltransferase epsilon (Agpat5, Q8CGN6); Phosphatidate cytidylyltransferase 2 (Cds2, Q99L43); Phosphatidate cytidylyltransferase 2 (Cds2, Q6NSU1); CDP-diacylglycerol--glycerol-3-phosphate 3-phosphatidyltransferase, mitochondrial (Pgs1, Q8BHF7); CDP-diacylglycerol--glycerol-3-phosphate 3-phosphatidyltransferase, mitochondrial (Pgs1, Q8R4R7); Phosphatidylglycerophosphatase and protein-tyrosine phosphatase 1 (Ptpmt1, Q66GT5); Phosphatidylglycerophosphatase and protein-tyrosine phosphatase 1 (Ptpmt1, Q9D622); Glycerol-3-phosphate acyltransferase; Cardiolipin synthase

Genes in the diagram
Gpam, Crls1

Metabolites
CDP-DG(18:1(9Z)/22:5(4Z,7Z,10Z,13Z,16Z)); Coenzyme A; Cytidine monophosphate; Cytidine triphosphate; Dihydroxyacetone phosphate; Glycerol 3-phosphate; Hydrogen Ion; LysoPA(18:1(9Z)/0:0); NAD; NADH; Oleoyl-CoA; Osbondoyl-CoA; PA(18:1(9Z)/22:5(4Z,7Z,10Z,13Z,16Z)); PG(16:0/16:0); PGP(18:1(9Z)/22:5(4Z,7Z,10Z,13Z,16Z)); Phosphate; Pyrophosphate; Water

References
PMID 3027100, PMID 3755721, PMID 3015943, PMID 1721057, PMID 16682971, PMID 16141072